beta-Lactam resistance - Bacillus amyloliquefaciens IT-45
KEGG pathway bami01501
Organism: Bacillus amyloliquefaciens IT-45 (Prokaryotes > Bacteria > Bacilli > Bacillus)
Derived from the reference map by orthology, which does not show that the pathway is active here.
Class: Human Diseases > Drug resistance: antimicrobial

The beta-lactam antibiotics are the most widely used group of antibiotics, which exert their effect by interfering with the structural crosslinking of peptidoglycans in bacterial cell walls. Over the past decades, a rapid increase in the number of beta-lactam-resistant clinical isolates is observed. Bacterial resistance to beta-lactam antibiotics can be achieved by any of the following strategies: producing inactivating enzymes called beta-lactamases, altering the beta-lactam targets of penicillin-binding proteins (PBPs), reducing transport of beta-lactams into the periplasmic space via changes in porins, and using the mechanisms for exclusion of beta-lactams by way of efflux pumps. Resistance may result from intrinsic properties of organisms, through gene mutations, and through plasmid- and transposon-specified genes.

[Interactions and regulation (reference wiring, genes placed by orthology)]
Key: -> activation, -| inhibition, => induced expression, =| repressed expression, --- binding, -+- dissociation, ..> indirect effect, -/- lost interaction, ... state change.
KSO_013535 [penP] -| beta-Lactam antibiotics
beta-Lactam antibiotics -| KSO_009185 [mrcA]; KSO_014695 [pbp2A]; KSO_003065 [abcA]
beta-Lactam antibiotics -> KSO_014125 [oppA] group (KSO_014125 [oppA], KSO_014120 [oppB], KSO_014115 [oppC], KSO_014110 [oppD], KSO_014105 [oppF]) (indirect effect)
KSO_014125 [oppA] group -> KSO_018545 [nagZ] (indirect effect)
KSO_013910 [bla2] -| beta-Lactam antibiotics

[Genes]
KSO_018545: beta-N-acetylhexosaminidase [K01207; EC 3.2.1.52]
KSO_014125: oligopeptide-binding protein OppA [K15580]
KSO_014120: oligopeptide ABC transporter permease [K15581]
KSO_014115: oligopeptide transport system permease OppC [K15582]
KSO_014110: peptide/nickel transport system ATP-binding protein [K15583]
KSO_014105: oligopeptide transport ATP-binding protein OppF [K10823]
KSO_013535: beta-lactamase [K17836; EC 3.5.2.6]
KSO_003065: hypothetical protein [K18104; EC 7.6.2.2]
KSO_009185: PonA [K05366; EC 2.4.99.28, 3.4.16.4]
KSO_014695: penicillin-binding protein 1 [K12555; EC 2.4.99.28, 3.4.16.4]
KSO_013910: beta-lactamase II [K17837; EC 3.5.2.6]
